Degradation of aromatic compounds - Marinobacter sp. Arc7-DN-1
KEGG pathway mara01220
Organism: Marinobacter sp. Arc7-DN-1 (Prokaryotes > Bacteria > other Gammaproteobacteria > Marinobacter)
Projected from a reference pathway through KEGG orthologs, so not all of it need apply to this organism.
Class: Pathway map

Microorganisms are known to be capable of degrading diverse chemical substances including man-made chemicals in the environment that are mostly aromatic compounds. This diagram illustrates combination patterns of reaction modules for biodegradation of aromatic compounds, consisting of three main types of ring dihydroxylation modules, followed by meta- or ortho-cleavage modules, together with an optional preprocessing module for converting methyl group to carboxyl group on the aromatic ring.

Reactions:
  Phenol => 4-Hydroxybenzoate. 4-Hydroxybenzoate <=> Phenol + CO2 (R01238, EC 4.1.1.61). Catalysed by flavin prenyltransferase: D0851_17145.
  1-Hydroxymethylnaphthalene => 1-Naphthaldehyde. 1-Hydroxymethylnaphthalene + NAD+ <=> 1-Naphthaldehyde + NADH + H+ (R06917, EC 1.1.1.1). Catalysed by S-(hydroxymethyl)glutathione dehydrogenase / alcohol dehydrogenase: D0851_14115.
  (2-Naphthyl)methanol => 2-Naphthaldehyde. (2-Naphthyl)methanol + NAD+ <=> 2-Naphthaldehyde + NADH + H+ (R06927, EC 1.1.1.1). Catalysed by S-(hydroxymethyl)glutathione dehydrogenase / alcohol dehydrogenase: D0851_14115.
